3-hydroxypropanoate cycle in Veillonella sp. oral taxon 158 str. F0412
Subsystem of Generated by homology with MetaCyc database (JunGeng/Microbiota-D3), a genome-scale metabolic model of Veillonella sp. oral taxon 158 str. F0412. It holds 4 reactions and 7 genes.

1. carbonic anhydrase;carbonate dehydratase;beta-carbonic anhydrase, EC 4.2.1.1
   hydrogencarbonate + H+ <-> CO2 + H2O  (system)
   Genes: WP_009351170.1 or WP_009351966.1
   Evidence: PMID 2433278

2. malonic semialdehyde reductase;malonate semialdehyde reductase;3-hydroxypropionate:NADP+ oxidoreductase, EC 1.1.1.298
   3-oxopropanoate + NADPH + H+ -> 3-hydroxypropanoate + NADP+  (system)
   Genes: WP_009351934.1

3. propionyl-CoA carboxylase;propionyl CoA carboxylase, EC 6.4.1.3
   ATP + hydrogencarbonate + propanoyl-CoA <-> ADP + (S)-methylmalonyl-CoA + H+ + phosphate  (system)
   Genes: WP_009351134.1

4. methylmalonyl-CoA mutase, EC 5.4.99.2
   (R)-methylmalonyl-CoA <-> succinyl-CoA  (system)
   Genes: WP_009351185.1 or WP_009352246.1 or WP_009352461.1